Cardiolipin Biosynthesis CL(22:5(4Z,7Z,10Z,13Z,16Z)/18:2(9Z,12Z)/22:5(7Z,10Z,13Z,16Z,19Z)/16:0) (SMP0029941, PW030818)

Organism: Homo sapiens
Category: Metabolic

Steps:
1. NADH + Dihydroxyacetone phosphate + Hydrogen Ion => NAD + Glycerol 3-phosphate; catalysed by Glycerol-3-phosphate dehydrogenase [NAD(+)], cytoplasmic (GPD1)
2. Osbondoyl-CoA + Glycerol 3-phosphate => Coenzyme A + LPA(22:5(4Z,7Z,10Z,13Z,16Z)/0:0); catalysed by Glycerol-3-phosphate acyltransferase 1, mitochondrial (GPAM)
3. Linoleoyl-CoA + LPA(22:5(4Z,7Z,10Z,13Z,16Z)/0:0) => PA(22:5(4Z,7Z,10Z,13Z,16Z)/18:2(9Z,12Z)) + Coenzyme A; catalysed by 1-acyl-sn-glycerol-3-phosphate acyltransferase epsilon (AGPAT5)
4. PA(22:5(4Z,7Z,10Z,13Z,16Z)/18:2(9Z,12Z)) + Cytidine triphosphate => CDP-DG(22:5(4Z,7Z,10Z,13Z,16Z)/18:2(9Z,12Z)) + Pyrophosphate; catalysed by Phosphatidate cytidylyltransferase 2 (CDS2); EC 2.7.7.41
5. CDP-DG(22:5(4Z,7Z,10Z,13Z,16Z)/18:2(9Z,12Z)) + Glycerol 3-phosphate => Cytidine monophosphate + PGP(22:5(4Z,7Z,10Z,13Z,16Z)/18:2(9Z,12Z)); catalysed by CDP-diacylglycerol--glycerol-3-phosphate 3-phosphatidyltransferase, mitochondrial (PGS1); EC 2.7.8.5
6. Water + PGP(22:5(4Z,7Z,10Z,13Z,16Z)/18:2(9Z,12Z)) => PG(22:5(4Z,7Z,10Z,13Z,16Z)/18:2(9Z,12Z)) + Phosphate; catalysed by Phosphatidylglycerophosphatase and protein-tyrosine phosphatase 1 (PTPMT1)
7. PG(22:5(4Z,7Z,10Z,13Z,16Z)/18:2(9Z,12Z)) + CDP-DG(22:5(7Z,10Z,13Z,16Z,19Z)/16:0) => Cytidine monophosphate + CL(22:5(4Z,7Z,10Z,13Z,16Z)/18:2(9Z,12Z)/22:5(7Z,10Z,13Z,16Z,19Z)/16:0); catalysed by Cardiolipin synthase (CRLS1)

Linked pathways:
Glycolysis via Dihydroxyacetone phosphate

Proteins:
Phosphatidate cytidylyltransferase 2 (CDS2, O95674); Cardiolipin synthase (CRLS1, Q9UJA2); CDP-diacylglycerol--glycerol-3-phosphate 3-phosphatidyltransferase, mitochondrial (PGS1, Q32NB8); Glycerol-3-phosphate acyltransferase 1, mitochondrial (GPAM, Q9HCL2); Glycerol-3-phosphate dehydrogenase [NAD(+)], cytoplasmic (GPD1, P21695); Phosphatidylglycerophosphatase and protein-tyrosine phosphatase 1 (PTPMT1, Q8WUK0); 1-acyl-sn-glycerol-3-phosphate acyltransferase epsilon (AGPAT5, Q9NUQ2)

Metabolites:
CDP-DG(22:5(4Z,7Z,10Z,13Z,16Z)/18:2(9Z,12Z)); CDP-DG(22:5(7Z,10Z,13Z,16Z,19Z)/16:0); CL(22:5(4Z,7Z,10Z,13Z,16Z)/18:2(9Z,12Z)/22:5(7Z,10Z,13Z,16Z,19Z)/16:0); Coenzyme A; Cytidine monophosphate; Cytidine triphosphate; Dihydroxyacetone phosphate; Glycerol 3-phosphate; Hydrogen Ion; LPA(22:5(4Z,7Z,10Z,13Z,16Z)/0:0); Linoleoyl-CoA; NAD; NADH; Osbondoyl-CoA; PA(22:5(4Z,7Z,10Z,13Z,16Z)/18:2(9Z,12Z)); PG(22:5(4Z,7Z,10Z,13Z,16Z)/18:2(9Z,12Z)); PGP(22:5(4Z,7Z,10Z,13Z,16Z)/18:2(9Z,12Z)); Phosphate; Pyrophosphate; Water

Description:
Cardiolipin (CL) is an important component of the inner mitochondrial membrane where it constitutes about 20% of the total lipid composition. It is essential for the optimal function of numerous enzymes that are involved in mitochondrial energy metabolism. (Wikipedia) Cardiolipin biosynthesis occurs mainly in the mitochondria, but there also exists an alternative synthesis route for CDP-diacylglycerol that takes place in the endoplasmic reticulum. This second route may supplement this pathway. All membrane-localized enzymes are coloured dark green in the image. First, dihydroxyacetone phosphate (or glycerone phosphate) from glycolysis is used by the cytosolic enzyme glycerol-3-phosphate dehydrogenase [NAD(+)] to synthesize sn-glycerol 3-phosphate. Second, the mitochondrial outer membrane enzyme glycerol-3-phosphate acyltransferase esterifies an acyl-group to the sn-1 position of sn-glycerol 3-phosphate to form 1-acyl-sn-glycerol 3-phosphate (lysophosphatidic acid or LPA). Third, the enzyme 1-acyl-sn-glycerol-3-phosphate acyltransferase converts LPA into phosphatidic acid (PA or 1,2-diacyl-sn-glycerol 3-phosphate) by esterifying an acyl-group to the sn-2 position of the glycerol backbone. PA is then transferred to the inner mitochondrial membrane to continue cardiolipin synthesis. Fourth, magnesium-dependent phosphatidate cytidylyltransferase catalyzes the conversion of PA into CDP-diacylglycerol. Fifth, CDP-diacylglycerol--glycerol-3-phosphate 3-phosphatidyltransferase synthesizes phosphatidylglycerophosphate (PGP). Sixth, phosphatidylglycerophosphatase and protein-tyrosine phosphatase dephosphorylates PGP to form phosphatidylglycerol (PG). Last, cardiolipin synthase catalyzes the synthesis of cardiolipin by transferring a phosphatidyl group from a second CDP-diacylglycerol to PG. It requires a divalent metal cation cofactor.

References:
PMID 16678169, PMID 21173190, PMID 22409430, PMID 18238778, PMID 16460752, PMID 24549054, PMID 7772607, PMID 14702039, PMID 17974005